A KEGG organism pathway
Organism: Clostridioides difficile CD196 (Prokaryotes > Bacteria > Clostridia > Clostridioides)
The steps and any description are KEGG's general ones. This genome's genes are matched to them by orthology.

## Reaction sequence 1
1. 3-Methyl-2-oxobutanoic acid + Acetyl-CoA => alpha-Isopropylmalate. alpha-Isopropylmalate + CoA <=> Acetyl-CoA + 3-Methyl-2-oxobutanoic acid + H2O (R01213, EC 2.3.3.13). Catalysed by 2-isopropylmalate synthase: leuA (CD196_0862).
2. alpha-Isopropylmalate <=> (2R,3S)-3-Isopropylmalate. alpha-Isopropylmalate <=> 2-Isopropylmaleate + H2O (R03968, EC 4.2.1.33). Catalysed by 3-isopropylmalate/(R)-2-methylmalate dehydratase large subunit: leuC (CD196_0863); 3-isopropylmalate/(R)-2-methylmalate dehydratase small subunit: leuD (CD196_0864). Then: (2R,3S)-3-Isopropylmalate <=> 2-Isopropylmaleate + H2O (R04001, EC 4.2.1.33). Catalysed by 3-isopropylmalate/(R)-2-methylmalate dehydratase large subunit: leuC; 3-isopropylmalate/(R)-2-methylmalate dehydratase small subunit: leuD.
3. (2R,3S)-3-Isopropylmalate => 4-Methyl-2-oxopentanoate. (2R,3S)-3-Isopropylmalate + NAD+ <=> (2S)-2-Isopropyl-3-oxosuccinate + NADH + H+ (R04426, EC 1.1.1.85). Catalysed by 3-isopropylmalate dehydrogenase: leuB (CD196_0865). Then: 4-Methyl-2-oxopentanoate + CO2 <=> (2S)-2-Isopropyl-3-oxosuccinate (R01652). Non-enzymatic.

## Reaction sequence 2 (genes listed for only part of it)
1. Pyruvate => (S)-2-Acetolactate. (S)-2-Acetolactate + CO2 <=> 2 Pyruvate (R00226, EC 2.2.1.6). Catalysed by acetolactate synthase I/II/III large subunit: ilvB (CD196_1437).
2. (S)-2-Acetolactate <=> 3-Hydroxy-3-methyl-2-oxobutanoic acid (R05071, EC 1.1.1.86). Catalysed by ketol-acid reductoisomerase: ilvC (CD196_1436).
3. 3-Hydroxy-3-methyl-2-oxobutanoic acid <=> (R)-2,3-Dihydroxy-3-methylbutanoate. (R)-2,3-Dihydroxy-3-methylbutanoate + NADP+ <=> 3-Hydroxy-3-methyl-2-oxobutanoic acid + NADPH + H+ (R04440, EC 1.1.1.86). Catalysed by ketol-acid reductoisomerase: ilvC.
* Alternative to steps 2-3: (S)-2-Acetolactate => (R)-2,3-Dihydroxy-3-methylbutanoate. (R)-2,3-Dihydroxy-3-methylbutanoate + NADP+ <=> (S)-2-Acetolactate + NADPH + H+ (R04439, EC 1.1.1.86). Catalysed by ketol-acid reductoisomerase: ilvC.
4. (R)-2,3-Dihydroxy-3-methylbutanoate => 3-Methyl-2-oxobutanoic acid. (R)-2,3-Dihydroxy-3-methylbutanoate <=> 3-Methyl-2-oxobutanoic acid + H2O (R04441, EC 4.2.1.9). Catalysed by dihydroxy-acid dehydratase: ilvD (CD196_1884).
5. 3-Methyl-2-oxobutanoic acid => L-Valine. Reaction R01214. No gene is listed for this step.
6. New starting compound: 2-Oxobutanoate => (S)-2-Aceto-2-hydroxybutanoate. Pyruvate + 2-Oxobutanoate <=> (S)-2-Aceto-2-hydroxybutanoate + CO2 (R08648, EC 2.2.1.6). Catalysed by acetolactate synthase I/II/III large subunit: ilvB.
7. (S)-2-Aceto-2-hydroxybutanoate <=> (R)-3-Hydroxy-3-methyl-2-oxopentanoate (R05069, EC 1.1.1.86). Catalysed by ketol-acid reductoisomerase: ilvC.
8. (R)-3-Hydroxy-3-methyl-2-oxopentanoate <=> (R)-2,3-Dihydroxy-3-methylpentanoate. (R)-2,3-Dihydroxy-3-methylpentanoate + NADP+ <=> (R)-3-Hydroxy-3-methyl-2-oxopentanoate + NADPH + H+ (R05068, EC 1.1.1.86). Catalysed by ketol-acid reductoisomerase: ilvC.
9. (R)-2,3-Dihydroxy-3-methylpentanoate => (S)-3-Methyl-2-oxopentanoic acid. (R)-2,3-Dihydroxy-3-methylpentanoate <=> (S)-3-Methyl-2-oxopentanoic acid + H2O (R05070, EC 4.2.1.9). Catalysed by dihydroxy-acid dehydratase: ilvD.
10. (S)-3-Methyl-2-oxopentanoic acid => L-Isoleucine. Reaction R02199. No gene is listed for this step.

## Reaction sequence 3 (genes listed for only part of it)
1. Pyruvate => (R)-2-Methylmalate. Reaction R07399. No gene is listed for this step.
2. (R)-2-Methylmalate => 2-Methylmaleate. (R)-2-Methylmalate <=> 2-Methylmaleate + H2O (R03896, EC 4.2.1.35). Catalysed by 3-isopropylmalate/(R)-2-methylmalate dehydratase large subunit: leuC; 3-isopropylmalate/(R)-2-methylmalate dehydratase small subunit: leuD.
3. 2-Methylmaleate => D-erythro-3-Methylmalate. 2-Methylmaleate + H2O <=> D-erythro-3-Methylmalate (R03898, EC 4.2.1.35). Catalysed by 3-isopropylmalate/(R)-2-methylmalate dehydratase large subunit: leuC; 3-isopropylmalate/(R)-2-methylmalate dehydratase small subunit: leuD.
4. D-erythro-3-Methylmalate => 2-Oxobutanoate. 2-Oxobutanoate + CO2 + NADH + H+ <=> D-erythro-3-Methylmalate + NAD+ (R00994, EC 1.1.1.85). Catalysed by 3-isopropylmalate dehydrogenase: leuB.

## Further reactions
* L-Threonine => 2-Oxobutanoate. L-Threonine <=> 2-Oxobutanoate + Ammonia (R00996, EC 4.3.1.19). Catalysed by threonine dehydratase: tdcB (CD196_2359).

This pathway is Valine, leucine and isoleucine biosynthesis - Clostridioides difficile CD196.
KEGG pathway cdc00290
Class: Metabolism > Amino acid metabolism

## Modules complete in this genome
* Leucine biosynthesis, 2-oxoisovalerate => 2-oxoisocaproate (M00432)
